Membrane Lipid Metabolism in Campylobacter hyointestinalis subsp lawsonii LMG 15993
Subsystem of EMBL GEMs Campylobacter hyointestinalis subsp lawsonii LMG 15993, a genome-scale metabolic model of Campylobacter hyointestinalis subsp lawsonii LMG 15993. It holds 34 reactions and 13 genes.
The model file names no subsystems; reactions are grouped by the subsystem or pathway that their identifiers have in BiGG, VMH, KEGG or MetaCyc, so a group may be only a fragment of its pathway.

- Butanoyl-CoA + Flavin adenine dinucleotide oxidized <-> Crotonoyl-CoA + Flavin adenine dinucleotide reduced in the cytosol. Acyl-CoA dehydrogenase (butanoyl-CoA) (EC 1.3.99.3), no gene assigned.
- Flavin adenine dinucleotide oxidized + Hexanoyl-CoA (n-C6:0CoA) <-> Flavin adenine dinucleotide reduced + Trans-Hex-2-enoyl-CoA in the cytosol. Acyl-CoA dehydrogenase (hexanoyl-CoA) (EC 1.3.99.3), no gene assigned.
- Flavin adenine dinucleotide oxidized + Tetradecanoyl-CoA (n-C14:0CoA) <-> Flavin adenine dinucleotide reduced + Trans-Tetradec-2-enoyl-CoA in the cytosol. Acyl-CoA dehydrogenase (tetradecanoyl-CoA) (EC 1.3.99.3), no gene assigned.
- Tetradecenoyl-CoA (n-C14:1CoA) <-> Trans-Tetradec-2-enoyl-CoA in the cytosol. 3-cis-2-trans-enoyl-CoA isomerase (EC 5.3.3.8), encoded by WP_063997519.1.
- Hexadecenoyl-CoA (n-C16:1CoA) <-> Trans-Hexadec-2-enoyl-CoA in the cytosol. 3-cis-2-trans-enoyl-CoA isomerase (EC 5.3.3.8), encoded by WP_063997519.1.
- (S)-3-Hydroxyhexadecanoyl-CoA <-> H2O + Trans-Hexadec-2-enoyl-CoA in the cytosol. 3-hydroxyacyl-CoA dehydratase (3-hydroxyhexadecanoyl-CoA) (EC 4.2.1.74), no gene assigned.
- Octadecenoyl-CoA (n-C18:1CoA) <-> Trans-Octadec-2-enoyl-CoA in the cytosol. 3-cis-2-trans-enoyl-CoA isomerase (EC 5.3.3.8), encoded by WP_063997519.1.
- (S)-3-Hydroxyoctadecanoyl-CoA <-> H2O + Trans-Octadec-2-enoyl-CoA in the cytosol. 3-hydroxyacyl-CoA dehydratase (3-hydroxyoctadecanoyl-CoA) (EC 4.2.1.134), no gene assigned.
- (S)-3-Hydroxyhexadecanoyl-CoA + Nicotinamide adenine dinucleotide -> 3-Oxohexadecanoyl-CoA + H+ + Nicotinamide adenine dinucleotide - reduced in the cytosol. 3-hydroxyacyl-CoA dehydrogenase (3-oxohexadecanoyl-CoA) (EC 1.1.1.35), encoded by WP_063997519.1.
- Acetyl-CoA + Tetradecanoyl-CoA (n-C14:0CoA) <-> 3-Oxohexadecanoyl-CoA + Coenzyme A in the cytosol. Acetyl-CoA C-acyltransferase (tetradecanoyl-CoA) (r) (EC 2.3.1.9), no gene assigned.
- (S)-3-Hydroxyoctadecanoyl-CoA + Nicotinamide adenine dinucleotide -> 3-Oxooctadecanoyl-CoA + H+ + Nicotinamide adenine dinucleotide - reduced in the cytosol. 3-hydroxyacyl-CoA dehydrogenase (3-oxooctadecanoyl-CoA) (EC 1.1.1.35), encoded by WP_063997519.1.
- 3-Oxooctadecanoyl-CoA + Coenzyme A <-> Acetyl-CoA + Palmitoyl-CoA (n-C16:0CoA) in the cytosol. Acetyl-CoA acyltransferase (hexadecanoyl-CoA), (r), no gene assigned.
- Acetyl-CoA + ATP + Bicarbonate -> ADP + H+ + Malonyl-CoA + Phosphate in the cytosol. Acetyl-CoA carboxylase (EC 6.4.1.2), encoded by WP_063997689.1 and WP_063997840.1 and WP_063998614.1 and WP_063998615.1.
- Acyl carrier protein + Malonyl-CoA <-> Coenzyme A + Malonyl-[acyl-carrier protein] in the cytosol. Malonyl-CoA-ACP transacylase (EC 2.3.1.86), encoded by WP_082858099.1.
- Acetoacetyl-ACP + 14 H+ + 4 Malonyl-[acyl-carrier protein] + 10 Nicotinamide adenine dinucleotide phosphate - reduced -> 4 Acyl carrier protein + 4 CO2 + Dodecanoyl-ACP (n-C12:0ACP) + 5 H2O + 10 Nicotinamide adenine dinucleotide phosphate in the cytosol. Fatty acid biosynthesis (n-C12:0), no gene assigned.
- Acyl carrier protein + Acetyl-CoA <-> Acetyl-ACP + Coenzyme A in the cytosol. Acetyl-CoA ACP transacylase (EC 2.3.1.86), encoded by WP_063997680.1 or WP_063998603.1 or (WP_063997838.1 and WP_063998603.1).
- Acetyl-ACP + H+ + Malonyl-[acyl-carrier protein] -> Acyl carrier protein + Acetoacetyl-ACP + CO2 in the cytosol. Beta-ketoacyl-ACP synthase (EC 2.3.1.86), encoded by WP_063997680.1 or WP_063997839.1 or WP_063998603.1.
- Acetoacetyl-ACP + 17 H+ + 5 Malonyl-[acyl-carrier protein] + 12 Nicotinamide adenine dinucleotide phosphate - reduced -> 5 Acyl carrier protein + 5 CO2 + 6 H2O + Myristoyl-ACP (n-C14:0ACP) + 12 Nicotinamide adenine dinucleotide phosphate in the cytosol. Fatty acid biosynthesis (n-C14:0), encoded by WP_063997640.1 and WP_063997809.1 and WP_063997837.1 and WP_063997839.1.
- Acetoacetyl-ACP + 20 H+ + 6 Malonyl-[acyl-carrier protein] + 14 Nicotinamide adenine dinucleotide phosphate - reduced -> 6 Acyl carrier protein + 6 CO2 + 7 H2O + 14 Nicotinamide adenine dinucleotide phosphate + Palmitoyl-ACP (n-C16:0ACP) in the cytosol. Fatty acid biosynthesis (n-C16:0), encoded by WP_063997640.1 and WP_063997809.1 and WP_063997837.1 and WP_063997839.1.
- Acetoacetyl-ACP + 22 H+ + 7 Malonyl-[acyl-carrier protein] + 15 Nicotinamide adenine dinucleotide phosphate - reduced -> 7 Acyl carrier protein + 7 CO2 + 8 H2O + 15 Nicotinamide adenine dinucleotide phosphate + Cis-octadec-11-enoyl-[acyl-carrier protein] (n-C18:1) in the cytosol. Fatty acid biosynthesis (n-C18:1), encoded by WP_063997640.1 and WP_063997809.1 and WP_063997837.1 and WP_063997839.1.
- Acetyl-CoA + H+ + Malonyl-[acyl-carrier protein] -> Acetoacetyl-ACP + CO2 + Coenzyme A in the cytosol. Beta-ketoacyl-ACP synthase (2) (EC 2.3.1.180), encoded by WP_063997680.1 or WP_063998603.1.
- H+ + Malonyl-[acyl-carrier protein] -> Acetyl-ACP + CO2 in the cytosol. Malonyl-ACP decarboxylase (EC 4.1.1.87), encoded by WP_063997680.1 or WP_063998603.1.
- Acetoacetyl-CoA + H+ + Nicotinamide adenine dinucleotide - reduced <-> (S)-3-Hydroxybutanoyl-CoA + Nicotinamide adenine dinucleotide in the cytosol. 3-hydroxyacyl-CoA dehydrogenase (acetoacetyl-CoA) (EC 1.1.1.35), no gene assigned.
- (S)-3-Hydroxybutanoyl-CoA + Nicotinamide adenine dinucleotide -> Acetoacetyl-CoA + H+ + Nicotinamide adenine dinucleotide - reduced in the cytosol. 3-hydroxyacyl-CoA dehydrogenase (acetoacetyl-CoA) (EC 1.1.1.35), encoded by WP_063997519.1.
- 3-Oxohexanoyl-CoA + H+ + Nicotinamide adenine dinucleotide - reduced <-> (S)-3-Hydroxyhexanoyl-CoA + Nicotinamide adenine dinucleotide in the cytosol. 3-hydroxyacyl-CoA dehydrogenase (3-oxohexanoyl-CoA) (EC 1.1.1.35), no gene assigned.
- (S)-3-Hydroxyhexanoyl-CoA + Nicotinamide adenine dinucleotide -> 3-Oxohexanoyl-CoA + H+ + Nicotinamide adenine dinucleotide - reduced in the cytosol. 3-hydroxyacyl-CoA dehydrogenase (3-oxohexanoyl-CoA) (EC 1.1.1.35), encoded by WP_063997519.1.
- 3-Oxooctanoyl-CoA + H+ + Nicotinamide adenine dinucleotide - reduced <-> (S)-3-Hydroxyoctanoyl-CoA + Nicotinamide adenine dinucleotide in the cytosol. 3-hydroxyacyl-CoA dehydrogenase (3-oxooctanoyl-CoA) (EC 1.1.1.35), no gene assigned.
- (S)-3-Hydroxyoctanoyl-CoA + Nicotinamide adenine dinucleotide -> 3-Oxooctanoyl-CoA + H+ + Nicotinamide adenine dinucleotide - reduced in the cytosol. 3-hydroxyacyl-CoA dehydrogenase (3-oxooctanoyl-CoA) (EC 1.1.1.35), encoded by WP_063997519.1.
- 3-Oxodecanoyl-CoA + H+ + Nicotinamide adenine dinucleotide - reduced <-> (S)-3-Hydroxydecanoyl-CoA + Nicotinamide adenine dinucleotide in the cytosol. 3-hydroxyacyl-CoA dehydrogenase (3-oxodecanoyl-CoA) (EC 1.1.1.35), no gene assigned.
- (S)-3-Hydroxydecanoyl-CoA + Nicotinamide adenine dinucleotide -> 3-Oxodecanoyl-CoA + H+ + Nicotinamide adenine dinucleotide - reduced in the cytosol. 3-hydroxyacyl-CoA dehydrogenase (3-oxodecanoyl-CoA) (EC 1.1.1.35), encoded by WP_063997519.1.
- 3-Oxododecanoyl-CoA + H+ + Nicotinamide adenine dinucleotide - reduced <-> (S)-3-Hydroxydodecanoyl-CoA + Nicotinamide adenine dinucleotide in the cytosol. 3-hydroxyacyl-CoA dehydrogenase (3-oxododecanoyl-CoA) (EC 1.1.1.35), no gene assigned.
- (S)-3-Hydroxydodecanoyl-CoA + Nicotinamide adenine dinucleotide -> 3-Oxododecanoyl-CoA + H+ + Nicotinamide adenine dinucleotide - reduced in the cytosol. 3-hydroxyacyl-CoA dehydrogenase (3-oxododecanoyl-CoA) (EC 1.1.1.35), encoded by WP_063997519.1.
- 3-Oxotetradecanoyl-CoA + H+ + Nicotinamide adenine dinucleotide - reduced <-> (S)-3-Hydroxytetradecanoyl-CoA + Nicotinamide adenine dinucleotide in the cytosol. 3-hydroxyacyl-CoA dehydrogenase (3-oxotetradecanoyl-CoA) (EC 1.1.1.35), no gene assigned.
- (S)-3-Hydroxytetradecanoyl-CoA + Nicotinamide adenine dinucleotide -> 3-Oxotetradecanoyl-CoA + H+ + Nicotinamide adenine dinucleotide - reduced in the cytosol. 3-hydroxyacyl-CoA dehydrogenase (3-oxotetradecanoyl-CoA) (EC 1.1.1.35), encoded by WP_063997519.1.

Genes: WP_063997689.1, WP_063997840.1, WP_063998614.1, WP_063998615.1, WP_063997680.1, WP_063998603.1, WP_063997838.1, WP_063997640.1, WP_063997809.1, WP_063997837.1, WP_063997839.1, WP_063997519.1, WP_082858099.1